N2E2_metabolic_model_Dmed_v2_KBase_model (oerbilgin/sandbox): Reactions with no subsystem (part 1 of 4)
Organism: an organism or community that the file does not name
484 reactions and 430 genes.

- H2O + N-Acyl-L-aspartate ⇌ L-Aspartate + Carboxylic acid in the cytosol_0. N-Acyl-L-aspartate amidohydrolase (EC 3.5.1.15), encoded by N2E2_annotated_genome.CDS.7726 or N2E2_annotated_genome.CDS.10323.
- H2O + gly-asp-L ⇌ Glycine + L-Aspartate in the cytosol_0. aminopeptidase (EC 3.4.13.18), encoded by ((N2E2_annotated_genome.CDS.6288)) or ((N2E2_annotated_genome.CDS.7347)) or ((N2E2_annotated_genome.CDS.7871)).
- H2O + Gly-Phe ⇌ Glycine + L-Phenylalanine in the cytosol_0. Gly-Phe aminopeptidase (EC 3.4.11.2), encoded by ((N2E2_annotated_genome.CDS.6288)) or ((N2E2_annotated_genome.CDS.7347)) or ((N2E2_annotated_genome.CDS.7871)).
- H2O + L-alanylglycine ⇌ Glycine + L-Alanine in the cytosol_0. aminopeptidase (EC 3.4.13.18), encoded by ((N2E2_annotated_genome.CDS.6288)) or ((N2E2_annotated_genome.CDS.7347)) or ((N2E2_annotated_genome.CDS.7871)).
- H2O + Gly-Tyr ⇌ Glycine + L-Tyrosine in the cytosol_0. Gly-Try aminopeptidase (EC 3.4.11.2), encoded by ((N2E2_annotated_genome.CDS.6288)) or ((N2E2_annotated_genome.CDS.7347)) or ((N2E2_annotated_genome.CDS.7871)).
- H2O + Gly-Gln ⇌ Glycine + L-Glutamine in the cytosol_0. aminopeptidase (EC 3.4.13.18), encoded by ((N2E2_annotated_genome.CDS.6288)) or ((N2E2_annotated_genome.CDS.7347)) or ((N2E2_annotated_genome.CDS.7871)).
- H2O + Gly-Cys ⇌ Glycine + L-Cysteine in the cytosol_0. Gly-Cys aminopeptidase (EC 3.4.11.2), encoded by ((N2E2_annotated_genome.CDS.6288)) or ((N2E2_annotated_genome.CDS.7347)) or ((N2E2_annotated_genome.CDS.7871)).
- H2O + gly-glu-L ⇌ L-Glutamate + Glycine in the cytosol_0. methionyl aminopeptidase, encoded by ((N2E2_annotated_genome.CDS.6288)) or ((N2E2_annotated_genome.CDS.7347)) or ((N2E2_annotated_genome.CDS.7871)).
- ATP + L-Glutamate + 10-Formyltetrahydrofolate → ADP + Phosphate + H+ + 10-Formyl-THF-L-glutamate in the cytosol_0. 10-Formyltetrahydrofolate:L-glutamate ligase (ADP-forming) (EC 6.3.2.12, 6.3.2.17), encoded by (N2E2_annotated_genome.CDS.7302) and (N2E2_annotated_genome.CDS.7302).
- H2O + ala-L-glu-L ⇌ L-Glutamate + L-Alanine in the cytosol_0. methionyl aminopeptidase, encoded by ((N2E2_annotated_genome.CDS.6288)) or ((N2E2_annotated_genome.CDS.7347)) or ((N2E2_annotated_genome.CDS.7871)).
- 2-Oxoglutarate + 4-Hydroxy-L-glutamate ⇌ L-Glutamate + 4-Hydroxy-2-oxoglutarate in the cytosol_0. 4-Hydroxy-L-glutamate:2-oxoglutarate aminotransferase (EC 2.6.1.23), encoded by N2E2_annotated_genome.CDS.6059 or N2E2_annotated_genome.CDS.11727 or N2E2_annotated_genome.CDS.8634 or N2E2_annotated_genome.CDS.7960 or N2E2_annotated_genome.CDS.8678 or N2E2_annotated_genome.CDS.10393 or N2E2_annotated_genome.CDS.7722 or N2E2_annotated_genome.CDS.9496 or N2E2_annotated_genome.CDS.8838.
- L-Glutamate + H+ + L-3-Cyanoalanine → H2O + CO2 + gamma-Glutamyl-3-aminopropiononitrile in the cytosol_0. gamma glutamyltranspeptidase family protein (EC 2.3.2.2), encoded by N2E2_annotated_genome.CDS.6618 or N2E2_annotated_genome.CDS.7563.
- ATP + L-Glutamate + H+ ⇌ ADP + L-Glutamyl 1-phosphate in the cytosol_0. ATP:L-glutamate 1-phosphotransferase (EC 2.7.2.13), encoded by N2E2_annotated_genome.CDS.10797.
- 0.0761465 L-Cysteine + 0.00309647 GSH + 0.0160207 TTP + 0.00309647 Calomide + 0.00309647 Ubiquinone-8 + 0.00309647 Zn2+ + 0.0841036 CTP + 0.00309647 NADP + 0.285438 L-Lysine + 0.00309647 Putrescine + 0.00309647 10-Formyltetrahydrofolate + 0.010648 Dianteisoheptadecanoylphosphatidylglycerol + 0.00309647 CoA + 0.0250106 Bactoprenyl diphosphate + 0.127801 L-Methionine + 0.0250106 Peptidoglycan polymer (n subunits) + 0.00309647 Mn2+ + 0.184355 L-Proline + 35.5403 H2O + 0.00309647 Co2+ + 0.00309647 Ca2+ + 0.00309647 Riboflavin + 0.010648 Dianteisoheptadecanoylphosphatidylethanolamine + 0.0160207 dATP + RNA transcription + 0.219088 L-Glutamine + 0.375389 L-Leucine + 0.00309647 Cl- + 0.241799 L-Isoleucine + 0.010648 Isoheptadecanoylcardiolipin (B. subtilis) + 0.50987 Glycine + 0.0160207 dCTP + 0.120677 L-Tyrosine + 0.211073 L-Threonine + 0.010648 Diisoheptadecanoylphosphatidylethanolamine + 0.200831 L-Aspartate + 0.00309647 TPP + 0.010648 Anteisoheptadecanoylcardiolipin (B. subtilis) + 0.00309647 Siroheme + 0.135407 GTP + 0.00309647 fe3 + 0.179456 L-Serine + 0.352233 L-Valine + 0.0792636 L-Histidine + 0.010648 Diisoheptadecanoylphosphatidylglycerol + 0.00309647 2-Demethylmenaquinone 8 + 0.0160207 dGTP + 0.00309647 ACP + 0.219088 L-Glutamate + 0.200831 L-Asparagine + 0.00309647 Pyridoxal phosphate + 0.00309647 S-Adenosyl-L-methionine + 0.00309647 K+ + 0.00309647 Cu2+ + 0.246697 L-Arginine + 40.1102 ATP + 0.00309647 Menaquinone 8 + 0.00309647 Sulfate + 0.00309647 Heme + 0.0908319 UTP + 0.00309647 FAD + 0.427934 L-Alanine + 0.0472019 L-Tryptophan + 0.00309647 Mg + 0.00309647 Tetrahydrofolate + 0.154519 L-Phenylalanine + 0.010648 Phosphatidylglycerol dioctadecanoyl + DNA replication + 0.010648 phosphatidylethanolamine dioctadecanoyl + 0.00309647 5-Methyltetrahydrofolate + 0.010648 Stearoylcardiolipin (B. subtilis) + Protein biosynthesis + 0.00309647 NAD + 0.00309647 Spermidine + 0.00309647 Fe2+ + 0.0250106 core oligosaccharide lipid A → 0.484601 PPi + 0.00309647 Dimethylbenzimidazole + 0.00309647 Cobinamide + Biomass + 0.0250106 Peptidoglycan polymer (n-1 subunits) + 39.9969 Phosphate + 0.00309647 apo-ACP + 40 H+ + 40 ADP in the cytosol_0. GramNegativeBiomass auto biomass, no gene assigned.
- Prenol-45n teichoic acid-glucose substituted + Peptidoglycan polymer (n-1 subunits) ⇌ H+ + Undecaprenylphosphate + glycerol teichoic acid (n=45), linked, glucose substituted in the cytosol_0. Teichoic acid (glucose substituted) export (EC 3.6.3.40), encoded by N2E2_annotated_genome.CDS.7451.
- Prenol-45n teichoic acid + Peptidoglycan polymer (n-1 subunits) ⇌ H+ + Undecaprenylphosphate + glycerol teichoic acid (n=45), linked, unsubstituted in the cytosol_0. Teichoic acid (unsubstituted) export (EC 3.6.3.40), encoded by N2E2_annotated_genome.CDS.7451.
- Prenol-45n teichoic acid-alanine substituted + Peptidoglycan polymer (n-1 subunits) ⇌ H+ + Undecaprenylphosphate + glycerol teichoic acid (n=45), linked, D-ala substituted in the cytosol_0. Teichoic acid (D-alanine substituted) export (EC 3.6.3.40), encoded by N2E2_annotated_genome.CDS.7451.
- Undecaprenyl-diphospho-N-acetylmuramoyl--N-acetylglucosamine-L-ala-D-glu-meso-2-6-diaminopimeloyl-D-ala-D-ala + Peptidoglycan polymer (n-1 subunits) ⇌ Bactoprenyl diphosphate + Peptidoglycan polymer (n subunits) in the cytosol_0. Peptidoglycan subunit synthesis, encoded by N2E2_annotated_genome.CDS.7028 or N2E2_annotated_genome.CDS.11347.
- H2O + ala-L-Thr-L ⇌ L-Alanine + L-Threonine in the cytosol_0. methionyl aminopeptidase, encoded by ((N2E2_annotated_genome.CDS.6288)) or ((N2E2_annotated_genome.CDS.7347)) or ((N2E2_annotated_genome.CDS.7871)).
- H2O + Ala-Gln ⇌ L-Alanine + L-Glutamine in the cytosol_0. aminopeptidase (EC 3.4.13.18), encoded by ((N2E2_annotated_genome.CDS.6288)) or ((N2E2_annotated_genome.CDS.7347)) or ((N2E2_annotated_genome.CDS.7871)).
- H2O + ala-L-asp-L ⇌ L-Alanine + L-Aspartate in the cytosol_0. aminopeptidase (EC 3.4.13.18), encoded by ((N2E2_annotated_genome.CDS.6288)) or ((N2E2_annotated_genome.CDS.7347)) or ((N2E2_annotated_genome.CDS.7871)).
- H2O + Ala-His ⇌ L-Alanine + L-Histidine in the cytosol_0. aminopeptidase (EC 3.4.13.18), encoded by ((N2E2_annotated_genome.CDS.6288)) or ((N2E2_annotated_genome.CDS.7347)) or ((N2E2_annotated_genome.CDS.7871)).
- H2O + H+ + met-L-ala-L ⇌ L-Alanine + L-Methionine in the cytosol_0. methionyl aminopeptidase, encoded by ((N2E2_annotated_genome.CDS.6288)) or ((N2E2_annotated_genome.CDS.7347)) or ((N2E2_annotated_genome.CDS.7871)).
- H2O + Gly-Met ⇌ Glycine + L-Methionine in the cytosol_0. aminopeptidase (EC 3.4.13.18), encoded by ((N2E2_annotated_genome.CDS.6288)) or ((N2E2_annotated_genome.CDS.7347)) or ((N2E2_annotated_genome.CDS.7871)).
- H2O + Gly-Leu ⇌ Glycine + L-Leucine in the cytosol_0. Gly-Leu aminopeptidase (EC 3.4.11.2), encoded by ((N2E2_annotated_genome.CDS.6288)) or ((N2E2_annotated_genome.CDS.7347)) or ((N2E2_annotated_genome.CDS.7871)).
- H2O + Glycodeoxycholate ⇌ Glycine + Deoxycholate in the cytosol_0. Glycodeoxycholate amidohydrolase (EC 3.5.1.24), encoded by N2E2_annotated_genome.CDS.10246 or N2E2_annotated_genome.CDS.5878 or N2E2_annotated_genome.CDS.6871.
- H2O + gly-asn-L ⇌ Glycine + L-Asparagine in the cytosol_0. methionyl aminopeptidase, encoded by ((N2E2_annotated_genome.CDS.6288)) or ((N2E2_annotated_genome.CDS.7347)) or ((N2E2_annotated_genome.CDS.7871)).
- H2O + Taurodeoxycholate ⇌ Taurine + Deoxycholate in the cytosol_0. Taurodeoxycholate amidohydrolase (EC 3.5.1.24), encoded by N2E2_annotated_genome.CDS.5878 or N2E2_annotated_genome.CDS.10246 or N2E2_annotated_genome.CDS.6871.
- O2 + Taurine + FMNH2 → H2O + FMN + H+ + Sulfite + Aminoacetaldehyde in the cytosol_0. FMN-dependent monooxygenase (taurine) (EC 1.14.14.5), encoded by N2E2_annotated_genome.CDS.9057 or N2E2_annotated_genome.CDS.8331 or N2E2_annotated_genome.CDS.10631.
- H2O + NAD + Aminoacetaldehyde → NADH + Glycine + 2 H+ in the cytosol_0. aldehyde dehydrogenase (aminoacetaldehyde, NAD), encoded by N2E2_annotated_genome.CDS.8715 or N2E2_annotated_genome.CDS.9297 or N2E2_annotated_genome.CDS.9129 or N2E2_annotated_genome.CDS.10707 or N2E2_annotated_genome.CDS.8658 or N2E2_annotated_genome.CDS.9248 or N2E2_annotated_genome.CDS.9283 or N2E2_annotated_genome.CDS.11137 or N2E2_annotated_genome.CDS.10498 or N2E2_annotated_genome.CDS.11120 or N2E2_annotated_genome.CDS.11529 or N2E2_annotated_genome.CDS.9225 or N2E2_annotated_genome.CDS.9253.
- H2O + H+ + N(alpha)-Benzyloxycarbonyl-L-leucine ⇌ CO2 + L-Leucine + Phenylcarbinol in the cytosol_0. N(alpha)-Benzyloxycarbonyl-L-leucine urethanehydrolase (EC 3.5.1.64), encoded by N2E2_annotated_genome.CDS.7069.
- H2O + 2 NAD + L-Histidinol ⇌ 2 NADH + 3 H+ + L-Histidine in the cytosol_0. L-Histidinol:NAD+ oxidoreductase (EC 1.1.1.23), encoded by N2E2_annotated_genome.CDS.6483.
- ATP + L-Tyrosine + L-Cysteine + 1-deoxy-D-xylulose5-phosphate → H2O + CO2 + PPi + AMP + L-Alanine + 2 H+ + 4-Methyl-5--2-phosphoethyl-thiazole + 4-Hydroxy-benzylalcohol in the cytosol_0. thiazole phosphate synthesis, encoded by (N2E2_annotated_genome.CDS.10723) and (N2E2_annotated_genome.CDS.7204 or N2E2_annotated_genome.CDS.9564) and (N2E2_annotated_genome.CDS.10722).
- Succinate + H+ + Cystathionine ⇌ L-Cysteine + O-Succinyl-L-homoserine in the cytosol_0. O-Succinyl-L-homoserine succinate-lyase (adding cysteine) (EC 2.5.1.48), encoded by N2E2_annotated_genome.CDS.11114.
- O2 + L-Phenylalanine + Tetrahydrobiopterin → L-Tyrosine + 4a-Hydroxytetrahydrobiopterin in the cytosol_0. L phenylalanine tetrahydrobiopterin oxygen oxidoreductase4 hydroxylating (EC 1.14.16.1), encoded by N2E2_annotated_genome.CDS.11725.
- 4a-Hydroxytetrahydrobiopterin ⇌ H2O + Dihydrobiopterin in the cytosol_0. 4a-hydroxytetrahydrobiopterin hydro-lyase (EC 4.2.1.96), encoded by N2E2_annotated_genome.CDS.11726.
- H2O + Steryl ester ⇌ Carboxylic acid + H+ + Sterol in the cytosol_0. Steryl-ester acylhydrolase (EC 3.1.1.13), encoded by N2E2_annotated_genome.CDS.7750 or N2E2_annotated_genome.CDS.7569 or N2E2_annotated_genome.CDS.8341.
- H2O + O-Acylcarnitine ⇌ Carboxylic acid + H+ + Carnitine in the cytosol_0. O-Acylcarnitine acylhydrolase (EC 3.1.1.28), encoded by N2E2_annotated_genome.CDS.9300.
- H2O + Acyl-CoA ⇌ CoA + Carboxylic acid + 2 H+ in the cytosol_0. Acyl-CoA hydrolase (EC 3.1.2.18, 3.1.2.19, 3.1.2.20), encoded by N2E2_annotated_genome.CDS.10372.
- H2O + Amide ⇌ NH3 + Carboxylic acid in the cytosol_0. rxn07056 (EC 3.5.1.1, 3.5.1.12, 3.5.1.19), encoded by ((N2E2_annotated_genome.CDS.8500 or N2E2_annotated_genome.CDS.8669 or N2E2_annotated_genome.CDS.10622 or N2E2_annotated_genome.CDS.7622)) or ((N2E2_annotated_genome.CDS.10922)) or ((N2E2_annotated_genome.CDS.6014 or N2E2_annotated_genome.CDS.8762)).
- S-Adenosyl-L-methionine + S + Dethiobiotin → L-Methionine + H+ + BIOT + 5'-Deoxyadenosine in the cytosol_0. Biotin synthase (EC 2.8.1.6), encoded by N2E2_annotated_genome.CDS.10903.
- ATP + BIOT + Apo-[propionyl-CoA-carboxylase (ATP-hydrolysing)] ⇌ PPi + AMP + H+ + Holo-[propionyl-CoA-carboxylase (ATP-hydrolysing)] in the cytosol_0. Biotin:apo-[propionyl-CoA:carbon-dioxide ligase (ADP-forming)] (EC 6.3.4.10), encoded by N2E2_annotated_genome.CDS.11050.
- H2O + Biotin amide ⇌ NH3 + BIOT in the cytosol_0. Biotin-amide amidohydrolase (EC 3.5.1.12), encoded by N2E2_annotated_genome.CDS.8500 or N2E2_annotated_genome.CDS.8669 or N2E2_annotated_genome.CDS.10622 or N2E2_annotated_genome.CDS.7622.
- 2 H2O + 2 H+ + Methylenediurea ⇌ CO2 + 2 NH3 + N-(Hydroxymethyl)urea in the cytosol_0. Methylenediurea aminohydrolase (EC 3.5.3.21), encoded by N2E2_annotated_genome.CDS.9603.
- H2O + N-(Aminomethyl)urea ⇌ NH3 + N-(Hydroxymethyl)urea in the cytosol_0. N-(Aminomethyl)urea aminohydrolase (EC 3.5.3.21), encoded by N2E2_annotated_genome.CDS.9603.
- ATP + CoA + fa6 → PPi + AMP + fa6coa in the cytosol_0. FACOAL160(ISO) (EC 6.2.1.3), encoded by N2E2_annotated_genome.CDS.6079 or N2E2_annotated_genome.CDS.9254 or N2E2_annotated_genome.CDS.8981 or N2E2_annotated_genome.CDS.8982 or N2E2_annotated_genome.CDS.6556 or N2E2_annotated_genome.CDS.8769 or N2E2_annotated_genome.CDS.6559 or N2E2_annotated_genome.CDS.9067 or N2E2_annotated_genome.CDS.8984 or N2E2_annotated_genome.CDS.8889 or N2E2_annotated_genome.CDS.8938 or N2E2_annotated_genome.CDS.9346 or N2E2_annotated_genome.CDS.6078 or N2E2_annotated_genome.CDS.9224 or N2E2_annotated_genome.CDS.9817.
- fa6coa + 1-isohexadecanoyl-sn-glycerol 3-phosphate → CoA + H+ + 1,2-diisohexadecanoyl-sn-glycerol 3-phosphate in the cytosol_0. isohexadecanoyl-1-acylglycerol-3-phosphate O-acyltransferase (EC 2.3.1.51), encoded by N2E2_annotated_genome.CDS.11105 or N2E2_annotated_genome.CDS.10286 or N2E2_annotated_genome.CDS.6018 or N2E2_annotated_genome.CDS.7122.
- CTP + 1,2-diisohexadecanoyl-sn-glycerol 3-phosphate ⇌ PPi + H+ + CDP-1,2-diisohexadecanoylglycerol in the cytosol_0. isohexadecanoyl-phosphatidate cytidylyltransferase (EC 2.7.7.41), encoded by N2E2_annotated_genome.CDS.6281 or N2E2_annotated_genome.CDS.11104.
- L-Serine + CDP-1,2-diisohexadecanoylglycerol → CMP + 2 H+ + Diisohexadecanoylphosphatidylserine in the cytosol_0. isohexadecanoyl-CDPdiacylglycerol-serine O-phosphatidyltransferase (EC 2.7.8.8), encoded by N2E2_annotated_genome.CDS.8446 or N2E2_annotated_genome.CDS.11355.
- 2 H+ + Diisohexadecanoylphosphatidylserine ⇌ CO2 + Diisohexadecanoylphosphatidylethanolamine in the cytosol_0. isohexadecanoyl-phosphatidylserine decarboxylase (EC 4.1.1.65), encoded by N2E2_annotated_genome.CDS.6883.
- Glycerol-3-phosphate + CDP-1,2-diisohexadecanoylglycerol ⇌ CMP + Diisohexadecanoylphosphatidylglycerophosphate in the cytosol_0. isohexadecanoyl-CDPdiacylglycerol:sn-glycerol-3-phosphate 3-phosphatidyltransferase (EC 2.7.8.5), encoded by N2E2_annotated_genome.CDS.11109 or N2E2_annotated_genome.CDS.9403.
- H2O + Diisohexadecanoylphosphatidylglycerophosphate → Phosphate + H+ + Diisohexadecanoylphosphatidylglycerol in the cytosol_0. isohexadecanoyl-Phosphatidylglycerophosphate phosphohydrolase (EC 3.1.3.27), encoded by N2E2_annotated_genome.CDS.11079.
- 2 Diisohexadecanoylphosphatidylglycerol ⇌ Glycerol + Isohexadecanoylcardiolipin (B. subtilis) in the cytosol_0. isohexadecanoyl-cardiolipin synthase, encoded by N2E2_annotated_genome.CDS.10501 or N2E2_annotated_genome.CDS.11053 or N2E2_annotated_genome.CDS.6011 or N2E2_annotated_genome.CDS.10359.
- 2 Phosphatidylglycerol dioctadecanoyl ⇌ Glycerol + Stearoylcardiolipin (B. subtilis) in the cytosol_0. stearoyl-cardiolipin synthase, encoded by N2E2_annotated_genome.CDS.10501 or N2E2_annotated_genome.CDS.11053 or N2E2_annotated_genome.CDS.10359 or N2E2_annotated_genome.CDS.6011.
- 2 Diisoheptadecanoylphosphatidylglycerol ⇌ Glycerol + Isoheptadecanoylcardiolipin (B. subtilis) in the cytosol_0. isoheptadecanoyl-cardiolipin synthase, encoded by N2E2_annotated_genome.CDS.6011 or N2E2_annotated_genome.CDS.10359 or N2E2_annotated_genome.CDS.11053 or N2E2_annotated_genome.CDS.10501.
- 2 Dianteisoheptadecanoylphosphatidylglycerol ⇌ Glycerol + Anteisoheptadecanoylcardiolipin (B. subtilis) in the cytosol_0. anteisoheptadecanoyl-cardiolipin synthase, encoded by N2E2_annotated_genome.CDS.10359 or N2E2_annotated_genome.CDS.6011 or N2E2_annotated_genome.CDS.10501 or N2E2_annotated_genome.CDS.11053.
- 2 Phosphatidylglycerol ditetradecanoyl ⇌ Glycerol + Myristoylcardiolipin (B. subtilis) in the cytosol_0. myristoyl-cardiolipin synthase, encoded by N2E2_annotated_genome.CDS.11053 or N2E2_annotated_genome.CDS.10501 or N2E2_annotated_genome.CDS.6011 or N2E2_annotated_genome.CDS.10359.
- 2 Diisopentadecanoylphosphatidylglycerol ⇌ Glycerol + Isopentadecanoylcardiolipin (B. subtilis) in the cytosol_0. isopentadecanoyl-cardiolipin synthase, encoded by N2E2_annotated_genome.CDS.10501 or N2E2_annotated_genome.CDS.11053 or N2E2_annotated_genome.CDS.6011 or N2E2_annotated_genome.CDS.10359.
- 2 Phosphatidylglycerol dihexadecanoyl ⇌ Glycerol + Palmitoylcardiolipin (B. subtilis) in the cytosol_0. palmitoyl-cardiolipin synthase, encoded by N2E2_annotated_genome.CDS.11053 or N2E2_annotated_genome.CDS.10501 or N2E2_annotated_genome.CDS.6011 or N2E2_annotated_genome.CDS.10359.
- 2 Diisotetradecanoylphosphatidylglycerol ⇌ Glycerol + Isotetradecanoylcardiolipin (B. subtilis) in the cytosol_0. isotetradecanoyl-cardiolipin synthase, encoded by N2E2_annotated_genome.CDS.6011 or N2E2_annotated_genome.CDS.10359 or N2E2_annotated_genome.CDS.11053 or N2E2_annotated_genome.CDS.10501.
- 2 Dianteisopentadecanoylphosphatidylglycerol ⇌ Glycerol + Anteisopentadecanoylcardiolipin (B. subtilis) in the cytosol_0. anteisopentadecanoyl-cardiolipin synthase, encoded by N2E2_annotated_genome.CDS.11053 or N2E2_annotated_genome.CDS.10501 or N2E2_annotated_genome.CDS.10359 or N2E2_annotated_genome.CDS.6011.
- ATP + 1,2-Diisohexadecanoyl-sn-glycerol ⇌ ADP + 1,2-diisohexadecanoyl-sn-glycerol 3-phosphate in the cytosol_0. isohexadecanoyl-Diacylglycerol kinase (EC 2.7.1.107), encoded by N2E2_annotated_genome.CDS.6198.
- Glycerol-3-phosphate + fa6coa → CoA + 1-isohexadecanoyl-sn-glycerol 3-phosphate in the cytosol_0. isohexadecanoyl-glycerol-3-phosphate O-acyltransferase (EC 2.3.1.15), encoded by ((N2E2_annotated_genome.CDS.6306)) or ((N2E2_annotated_genome.CDS.10940) and (N2E2_annotated_genome.CDS.8041)).
- CoA + 2 H+ + 14-methyl-pentadecanoyl-ACP ⇌ fa6coa + ACP in the cytosol_0. 14-methyl-pentadecanoyl-ACP:[acyl-carrier-protein] transferase (EC 2.3.1.0), encoded by N2E2_annotated_genome.CDS.8030 or N2E2_annotated_genome.CDS.10763.
- CoA + Myristoyl-ACP ⇌ Myristoyl-CoA + ACP in the cytosol_0. Acyl carrier protein acetyltransferase, encoded by N2E2_annotated_genome.CDS.8030 or N2E2_annotated_genome.CDS.10763.
- Glycerol-3-phosphate + Myristoyl-CoA → CoA + 1-tetradecanoyl-sn-glycerol 3-phosphate in the cytosol_0. myristoyl-glycerol-3-phosphate O-acyltransferase (EC 2.3.1.15), encoded by ((N2E2_annotated_genome.CDS.6306)) or ((N2E2_annotated_genome.CDS.10940) and (N2E2_annotated_genome.CDS.8041)).
- H+ + Myristoyl-ACP + 1-tetradecanoyl-sn-glycerol 3-phosphate → ACP + 1,2-ditetradecanoyl-sn-glycerol 3-phosphate in the cytosol_0. 1-tetradecanoyl-sn-glycerol 3-phosphate O-acyltransferase (n-C14:0) (EC 2.3.1.51), encoded by N2E2_annotated_genome.CDS.7122 or N2E2_annotated_genome.CDS.11105 or N2E2_annotated_genome.CDS.10286 or N2E2_annotated_genome.CDS.6018.
- CoA + H+ + Octodecanoyl-ACP ⇌ strcoa + ACP in the cytosol_0. stearyl-ACP:[acyl-carrier-protein] transferase (EC 2.3.1.3), encoded by N2E2_annotated_genome.CDS.8030 or N2E2_annotated_genome.CDS.10763.
- H+ + strcoa + 1-octadecanoyl-sn-glycerol 3-phosphate → CoA + 1,2-dioctadecanoyl-sn-glycerol 3-phosphate in the cytosol_0. stearoyl-1-acylglycerol-3-phosphate O-acyltransferase (EC 2.3.1.51), encoded by N2E2_annotated_genome.CDS.7122 or N2E2_annotated_genome.CDS.10286 or N2E2_annotated_genome.CDS.11105 or N2E2_annotated_genome.CDS.6018.
- CTP + 1,2-dioctadecanoyl-sn-glycerol 3-phosphate ⇌ PPi + H+ + CDP-1,2-dioctadecanoylglycerol in the cytosol_0. CDP-diacylglycerol synthetase (n-C18:0) (EC 2.7.7.41), encoded by N2E2_annotated_genome.CDS.11104 or N2E2_annotated_genome.CDS.6281.
- L-Serine + CDP-1,2-dioctadecanoylglycerol → CMP + 2 H+ + phosphatidylserine dioctadecanoyl in the cytosol_0. Phosphatidylserine syntase (n-C18:0) (EC 2.7.8.8), encoded by N2E2_annotated_genome.CDS.8446 or N2E2_annotated_genome.CDS.11355.
- 2 H+ + phosphatidylserine dioctadecanoyl ⇌ CO2 + phosphatidylethanolamine dioctadecanoyl in the cytosol_0. Phosphatidylserine decarboxylase (n-C18:0) (EC 4.1.1.65), encoded by N2E2_annotated_genome.CDS.6883.
- Glycerol-3-phosphate + CDP-1,2-dioctadecanoylglycerol ⇌ CMP + Phosphatidylglycerophosphate dioctadecanoyl in the cytosol_0. Phosphatidylglycerol synthase (n-C18:0) (EC 2.7.8.5), encoded by N2E2_annotated_genome.CDS.11109 or N2E2_annotated_genome.CDS.9403.
- H2O + Phosphatidylglycerophosphate dioctadecanoyl → Phosphate + H+ + Phosphatidylglycerol dioctadecanoyl in the cytosol_0. phosphatidylglycerol phosphate phosphatase (n-C18:0) (EC 3.1.3.27), encoded by N2E2_annotated_genome.CDS.11079.
- ATP + 1,2-Diacyl-sn-glycerol dioctadecanoyl ⇌ ADP + 1,2-dioctadecanoyl-sn-glycerol 3-phosphate in the cytosol_0. diacylglycerol kinase (n-C18:0) (EC 2.7.1.107), encoded by N2E2_annotated_genome.CDS.6198.
- CoA + 2 H+ + 13-methyl-tetra-decanoyl-ACP ⇌ fa3coa + ACP in the cytosol_0. 13-methyl-tetra-decanoyl-ACP:[acyl-carrier-protein] transferase (EC 2.3.1.0), encoded by N2E2_annotated_genome.CDS.8030 or N2E2_annotated_genome.CDS.10763.
- Glycerol-3-phosphate + fa3coa → CoA + 1-isopentadecanoyl-sn-glycerol 3-phosphate in the cytosol_0. isopentadecanoyl-glycerol-3-phosphate O-acyltransferase (EC 2.3.1.15), encoded by ((N2E2_annotated_genome.CDS.6306)) or ((N2E2_annotated_genome.CDS.8041) and (N2E2_annotated_genome.CDS.10940)).
- fa3coa + 1-isopentadecanoyl-sn-glycerol 3-phosphate → CoA + H+ + 1,2-diisopentadecanoyl-sn-glycerol 3-phosphate in the cytosol_0. isopentadecanoyl-1-acylglycerol-3-phosphate O-acyltransferase (EC 2.3.1.51), encoded by N2E2_annotated_genome.CDS.6018 or N2E2_annotated_genome.CDS.11105 or N2E2_annotated_genome.CDS.10286 or N2E2_annotated_genome.CDS.7122.
- ATP + 1,2-Diisopentadecanoyl-sn-glycerol ⇌ ADP + 1,2-diisopentadecanoyl-sn-glycerol 3-phosphate in the cytosol_0. isopentadecanoyl-Diacylglycerol kinase (EC 2.7.1.107), encoded by N2E2_annotated_genome.CDS.6198.
- CTP + 1,2-diisopentadecanoyl-sn-glycerol 3-phosphate ⇌ PPi + H+ + CDP-1,2-diisopentadecanoylglycerol in the cytosol_0. isopentadecanoyl-phosphatidate cytidylyltransferase (EC 2.7.7.41), encoded by N2E2_annotated_genome.CDS.11104 or N2E2_annotated_genome.CDS.6281.
- Glycerol-3-phosphate + CDP-1,2-diisopentadecanoylglycerol ⇌ CMP + Diisopentadecanoylphosphatidylglycerophosphate in the cytosol_0. isopentadecanoyl-CDPdiacylglycerol:sn-glycerol-3-phosphate 3-phosphatidyltransferase (EC 2.7.8.5), encoded by N2E2_annotated_genome.CDS.9403 or N2E2_annotated_genome.CDS.11109.
- H2O + Diisopentadecanoylphosphatidylglycerophosphate → Phosphate + H+ + Diisopentadecanoylphosphatidylglycerol in the cytosol_0. isopentadecanoyl-Phosphatidylglycerophosphate phosphohydrolase (EC 3.1.3.27), encoded by N2E2_annotated_genome.CDS.11079.
- L-Serine + CDP-1,2-diisopentadecanoylglycerol → CMP + 2 H+ + Diisopentadecanoylphosphatidylserine in the cytosol_0. isopentadecanoyl-CDPdiacylglycerol-serine O-phosphatidyltransferase (EC 2.7.8.8), encoded by N2E2_annotated_genome.CDS.8446 or N2E2_annotated_genome.CDS.11355.
- 2 H+ + Diisopentadecanoylphosphatidylserine ⇌ CO2 + Diisopentadecanoylphosphatidylethanolamine in the cytosol_0. isopentadecanoyl-phosphatidylserine decarboxylase (EC 4.1.1.65), encoded by N2E2_annotated_genome.CDS.6883.
- 2-Methylbutyryl-CoA + ACP ⇌ CoA + H+ + 2-methylbutyryl-ACP in the cytosol_0. 2-methylbutanoyl-CoA:[acyl-carrier-protein] transferase (EC 2.3.1.0), encoded by N2E2_annotated_genome.CDS.8030 or N2E2_annotated_genome.CDS.10763.
- Malonyl-acyl-carrierprotein- + 2-methylbutyryl-ACP → CO2 + ACP + 4-methyl-3-oxo-hexanoyl-ACP in the cytosol_0. 4-methyl-3-oxo-hexanoyl-ACP:malonyl-[acyl-carrier-protein] C-acyltransferase (decarboxylating) (EC 2.3.1.0), encoded by (N2E2_annotated_genome.CDS.7995 or N2E2_annotated_genome.CDS.8124) and (N2E2_annotated_genome.CDS.5888 or N2E2_annotated_genome.CDS.11700).
- Isobutyryl-CoA + ACP ⇌ CoA + H+ + isobutyryl-ACP in the cytosol_0. 2-methylpropionyl-CoA:[acyl-carrier-protein] transferase (EC 2.3.1.0), encoded by N2E2_annotated_genome.CDS.8030 or N2E2_annotated_genome.CDS.10763.
- Malonyl-acyl-carrierprotein- + isobutyryl-ACP → CO2 + ACP + 4-methyl-3-oxo-pentanoyl-ACP in the cytosol_0. 2-methylpropionyl-ACP:malonyl-[acyl-carrier-protein] C-acyltransferase (decarboxylating) (EC 2.3.1.0), encoded by (N2E2_annotated_genome.CDS.8124 or N2E2_annotated_genome.CDS.7995) and (N2E2_annotated_genome.CDS.5888 or N2E2_annotated_genome.CDS.11700).
- CoA + 2 H+ + 14-methyl-hexa-decanoyl-ACP ⇌ fa12coa + ACP in the cytosol_0. 14-methyl-hexa-decanoyl-ACP:[acyl-carrier-protein] transferase (EC 2.3.1.0), encoded by N2E2_annotated_genome.CDS.8030 or N2E2_annotated_genome.CDS.10763.
- fa12coa + 1-anteisoheptadecanoyl-sn-glycerol 3-phosphate → CoA + H+ + 1,2-dianteisoheptadecanoyl-sn-glycerol 3-phosphate in the cytosol_0. anteisoheptadecanoyl-1-acylglycerol-3-phosphate O-acyltransferase (EC 2.3.1.51), encoded by N2E2_annotated_genome.CDS.7122 or N2E2_annotated_genome.CDS.11105 or N2E2_annotated_genome.CDS.10286 or N2E2_annotated_genome.CDS.6018.
- ATP + 1,2-Dianteisoheptadecanoyl-sn-glycerol ⇌ ADP + 1,2-dianteisoheptadecanoyl-sn-glycerol 3-phosphate in the cytosol_0. anteisoheptadecanoyl-Diacylglycerol kinase (EC 2.7.1.107), encoded by N2E2_annotated_genome.CDS.6198.
- CTP + 1,2-dianteisoheptadecanoyl-sn-glycerol 3-phosphate ⇌ PPi + H+ + CDP-1,2-dianteisoheptadecanoylglycerol in the cytosol_0. anteisoheptadecanoyl-phosphatidate cytidylyltransferase (EC 2.7.7.41), encoded by N2E2_annotated_genome.CDS.11104 or N2E2_annotated_genome.CDS.6281.
- L-Serine + CDP-1,2-dianteisoheptadecanoylglycerol → CMP + 2 H+ + Dianteisoheptadecanoylphosphatidylserine in the cytosol_0. anteisoheptadecanoyl-CDPdiacylglycerol-serine O-phosphatidyltransferase (EC 2.7.8.8), encoded by N2E2_annotated_genome.CDS.8446 or N2E2_annotated_genome.CDS.11355.
- 2 H+ + Dianteisoheptadecanoylphosphatidylserine ⇌ CO2 + Dianteisoheptadecanoylphosphatidylethanolamine in the cytosol_0. anteisoheptadecanoyl-phosphatidylserine decarboxylase (EC 4.1.1.65), encoded by N2E2_annotated_genome.CDS.6883.
- Glycerol-3-phosphate + CDP-1,2-dianteisoheptadecanoylglycerol ⇌ CMP + Dianteisoheptadecanoylphosphatidylglycerophosphate in the cytosol_0. anteisoheptadecanoyl-CDPdiacylglycerol:sn-glycerol-3-phosphate 3-phosphatidyltransferase (EC 2.7.8.5), encoded by N2E2_annotated_genome.CDS.9403 or N2E2_annotated_genome.CDS.11109.
- H2O + Dianteisoheptadecanoylphosphatidylglycerophosphate → Phosphate + H+ + Dianteisoheptadecanoylphosphatidylglycerol in the cytosol_0. anteisoheptadecanoyl-Phosphatidylglycerophosphate phosphohydrolase (EC 3.1.3.27), encoded by N2E2_annotated_genome.CDS.11079.
- Glycerol-3-phosphate + fa12coa → CoA + 1-anteisoheptadecanoyl-sn-glycerol 3-phosphate in the cytosol_0. anteisoheptadecanoyl-glycerol-3-phosphate O-acyltransferase (EC 2.3.1.15), encoded by ((N2E2_annotated_genome.CDS.6306)) or ((N2E2_annotated_genome.CDS.10940) and (N2E2_annotated_genome.CDS.8041)).
- CoA + 2 H+ + 12-methyl-tetra-decanoyl-ACP ⇌ fa4coa + ACP in the cytosol_0. 12-methyl-tetra-decanoyl-ACP:[acyl-carrier-protein] transferase (EC 2.3.1.0), encoded by N2E2_annotated_genome.CDS.8030 or N2E2_annotated_genome.CDS.10763.
- Glycerol-3-phosphate + fa4coa → CoA + 1-anteisopentadecanoyl-sn-glycerol 3-phosphate in the cytosol_0. anteisopentadecanoyl-glycerol-3-phosphate O-acyltransferase (EC 2.3.1.15), encoded by ((N2E2_annotated_genome.CDS.6306)) or ((N2E2_annotated_genome.CDS.10940) and (N2E2_annotated_genome.CDS.8041)).
- fa4coa + 1-anteisopentadecanoyl-sn-glycerol 3-phosphate → CoA + H+ + 1,2-dianteisopentadecanoyl-sn-glycerol 3-phosphate in the cytosol_0. anteisopentadecanoyl-1-acylglycerol-3-phosphate O-acyltransferase (EC 2.3.1.51), encoded by N2E2_annotated_genome.CDS.7122 or N2E2_annotated_genome.CDS.6018 or N2E2_annotated_genome.CDS.10286 or N2E2_annotated_genome.CDS.11105.
- CTP + 1,2-dianteisopentadecanoyl-sn-glycerol 3-phosphate ⇌ PPi + H+ + CDP-1,2-dianteisopentadecanoylglycerol in the cytosol_0. anteisopentadecanoyl-phosphatidate cytidylyltransferase (EC 2.7.7.41), encoded by N2E2_annotated_genome.CDS.6281 or N2E2_annotated_genome.CDS.11104.
- L-Serine + CDP-1,2-dianteisopentadecanoylglycerol → CMP + 2 H+ + Dianteisopentadecanoylphosphatidylserine in the cytosol_0. anteisopentadecanoyl-CDPdiacylglycerol-serine O-phosphatidyltransferase (EC 2.7.8.8), encoded by N2E2_annotated_genome.CDS.11355 or N2E2_annotated_genome.CDS.8446.
- 2 H+ + Dianteisopentadecanoylphosphatidylserine ⇌ CO2 + Dianteisopentadecanoylphosphatidylethanolamine in the cytosol_0. anteisopentadecanoyl-phosphatidylserine decarboxylase (EC 4.1.1.65), encoded by N2E2_annotated_genome.CDS.6883.
- Glycerol-3-phosphate + CDP-1,2-dianteisopentadecanoylglycerol ⇌ CMP + Dianteisopentadecanoylphosphatidylglycerophosphate in the cytosol_0. anteisopentadecanoyl-CDPdiacylglycerol:sn-glycerol-3-phosphate 3-phosphatidyltransferase (EC 2.7.8.5), encoded by N2E2_annotated_genome.CDS.9403 or N2E2_annotated_genome.CDS.11109.
- H2O + Dianteisopentadecanoylphosphatidylglycerophosphate → Phosphate + H+ + Dianteisopentadecanoylphosphatidylglycerol in the cytosol_0. anteisopentadecanoyl-Phosphatidylglycerophosphate phosphohydrolase (EC 3.1.3.27), encoded by N2E2_annotated_genome.CDS.11079.
- ATP + 1,2-Dianteisopentadecanoyl-sn-glycerol ⇌ ADP + 1,2-dianteisopentadecanoyl-sn-glycerol 3-phosphate in the cytosol_0. anteisopentadecanoyl-Diacylglycerol kinase (EC 2.7.1.107), encoded by N2E2_annotated_genome.CDS.6198.
- CoA + 2 H+ + 12-methyl-tridecanoyl-ACP ⇌ fa1coa + ACP in the cytosol_0. 12-methyl-tridecanoyl-ACP:[acyl-carrier-protein] transferase (EC 2.3.1.0), encoded by N2E2_annotated_genome.CDS.8030 or N2E2_annotated_genome.CDS.10763.
- fa1coa + 1-isotetradecanoyl-sn-glycerol 3-phosphate → CoA + H+ + 1,2-diisotetradecanoyl-sn-glycerol 3-phosphate in the cytosol_0. isotetradecanoyl-1-acylglycerol-3-phosphate O-acyltransferase (EC 2.3.1.51), encoded by N2E2_annotated_genome.CDS.10286 or N2E2_annotated_genome.CDS.11105 or N2E2_annotated_genome.CDS.6018 or N2E2_annotated_genome.CDS.7122.
- CTP + 1,2-diisotetradecanoyl-sn-glycerol 3-phosphate ⇌ PPi + H+ + CDP-1,2-diisotetradecanoylglycerol in the cytosol_0. isotetradecanoyl-phosphatidate cytidylyltransferase (EC 2.7.7.41), encoded by N2E2_annotated_genome.CDS.11104 or N2E2_annotated_genome.CDS.6281.
- L-Serine + CDP-1,2-diisotetradecanoylglycerol → CMP + 2 H+ + Diisotetradecanoylphosphatidylserine in the cytosol_0. isotetradecanoyl-CDPdiacylglycerol-serine O-phosphatidyltransferase (EC 2.7.8.8), encoded by N2E2_annotated_genome.CDS.8446 or N2E2_annotated_genome.CDS.11355.
- 2 H+ + Diisotetradecanoylphosphatidylserine ⇌ CO2 + Diisotetradecanoylphosphatidylethanolamine in the cytosol_0. isotetradecanoyl-phosphatidylserine decarboxylase (EC 4.1.1.65), encoded by N2E2_annotated_genome.CDS.6883.
- Glycerol-3-phosphate + CDP-1,2-diisotetradecanoylglycerol ⇌ CMP + Diisotetradecanoylphosphatidylglycerophosphate in the cytosol_0. isotetradecanoyl-CDPdiacylglycerol:sn-glycerol-3-phosphate 3-phosphatidyltransferase (EC 2.7.8.5), encoded by N2E2_annotated_genome.CDS.9403 or N2E2_annotated_genome.CDS.11109.
- H2O + Diisotetradecanoylphosphatidylglycerophosphate → Phosphate + H+ + Diisotetradecanoylphosphatidylglycerol in the cytosol_0. isotetradecanoyl-Phosphatidylglycerophosphate phosphohydrolase (EC 3.1.3.27), encoded by N2E2_annotated_genome.CDS.11079.
- ATP + 1,2-Diisotetradecanoyl-sn-glycerol ⇌ ADP + 1,2-diisotetradecanoyl-sn-glycerol 3-phosphate in the cytosol_0. isotetradecanoyl-Diacylglycerol kinase (EC 2.7.1.107), encoded by N2E2_annotated_genome.CDS.6198.
- Glycerol-3-phosphate + fa1coa → CoA + 1-isotetradecanoyl-sn-glycerol 3-phosphate in the cytosol_0. isotetradecanoyl-glycerol-3-phosphate O-acyltransferase (EC 2.3.1.15), encoded by ((N2E2_annotated_genome.CDS.6306)) or ((N2E2_annotated_genome.CDS.10940) and (N2E2_annotated_genome.CDS.8041)).
- CoA + 2 H+ + 15-methyl-hexa-decanoyl-ACP ⇌ fa11coa + ACP in the cytosol_0. 15-methyl-hexa-decanoyl-ACP:[acyl-carrier-protein] transferase (EC 2.3.1.0), encoded by N2E2_annotated_genome.CDS.8030 or N2E2_annotated_genome.CDS.10763.
- Glycerol-3-phosphate + fa11coa → CoA + 1-isoheptadecanoyl-sn-glycerol 3-phosphate in the cytosol_0. isoheptadecanoyl-glycerol-3-phosphate O-acyltransferase (EC 2.3.1.15), encoded by ((N2E2_annotated_genome.CDS.6306)) or ((N2E2_annotated_genome.CDS.10940) and (N2E2_annotated_genome.CDS.8041)).
- fa11coa + 1-isoheptadecanoyl-sn-glycerol 3-phosphate → CoA + H+ + 1,2-diisoheptadecanoyl-sn-glycerol 3-phosphate in the cytosol_0. isoheptadecanoyl-1-acylglycerol-3-phosphate O-acyltransferase (EC 2.3.1.51), encoded by N2E2_annotated_genome.CDS.6018 or N2E2_annotated_genome.CDS.11105 or N2E2_annotated_genome.CDS.10286 or N2E2_annotated_genome.CDS.7122.
- ATP + 1,2-Diisoheptadecanoyl-sn-glycerol ⇌ ADP + 1,2-diisoheptadecanoyl-sn-glycerol 3-phosphate in the cytosol_0. isoheptadecanoyl-Diacylglycerol kinase (EC 2.7.1.107), encoded by N2E2_annotated_genome.CDS.6198.
- CTP + 1,2-diisoheptadecanoyl-sn-glycerol 3-phosphate ⇌ PPi + H+ + CDP-1,2-diisoheptadecanoylglycerol in the cytosol_0. isoheptadecanoyl-phosphatidate cytidylyltransferase (EC 2.7.7.41), encoded by N2E2_annotated_genome.CDS.11104 or N2E2_annotated_genome.CDS.6281.
- L-Serine + CDP-1,2-diisoheptadecanoylglycerol → CMP + 2 H+ + Diisoheptadecanoylphosphatidylserine in the cytosol_0. isoheptadecanoyl-CDPdiacylglycerol-serine O-phosphatidyltransferase (EC 2.7.8.8), encoded by N2E2_annotated_genome.CDS.11355 or N2E2_annotated_genome.CDS.8446.
- 2 H+ + Diisoheptadecanoylphosphatidylserine ⇌ CO2 + Diisoheptadecanoylphosphatidylethanolamine in the cytosol_0. isoheptadecanoyl-phosphatidylserine decarboxylase (EC 4.1.1.65), encoded by N2E2_annotated_genome.CDS.6883.